Path2Models BMID000000142401: Cyanoamino acid metabolism
Organism: Staphylococcus pseudintermedius (strain ED99)
4 reactions and 4 genes.
The model assigns no subsystems; reactions are grouped by the KEGG pathway of their KEGG reaction, so a group may be only a fragment of its pathway. Arrows are two-way because the pipeline did not curate directions.

- (6R)-5,10-methylenetetrahydrofolate + H2O + glycine <-> L-serine + (6S)-5,6,7,8-tetrahydrofolate in the intracellular. 5,10-Methylenetetrahydrofolate:glycine hydroxymethyltransferase (EC 2.1.2.1), encoded by SPSE_0713 or SPSE_1261. KEGG R00945.
- formamide + H2O <-> NH4(+) + formate in the intracellular. Formamide amidohydrolase (EC 3.5.1.49), encoded by SPSE_1884. KEGG R00524.
- NH4(+) + L-aspartate(1-) <-> L-asparagine zwitterion + H2O in the intracellular. L-Asparagine amidohydrolase (EC 3.5.1.1, 3.5.1.38, 3.5.5.4), encoded by SPSE_1317. KEGG R00485.
- H(+) + diphosphate(3-) + AMP + L-asparagine zwitterion <-> NH4(+) + ATP + L-aspartate(1-) in the intracellular. L-aspartate:ammonia ligase (AMP-forming) (EC 6.3.1.1, 6.3.5.4), encoded by SPSE_1317. KEGG R00483.